# Cardiolipin Biosynthesis CL(18:2(9Z,12Z)/18:0/18:2(9Z,12Z)/14:0) (SMP0217271)

Organism: Homo sapiens
Category: Metabolic

## Description
Cardiolipin (CL) is an important component of the inner mitochondrial membrane where it constitutes about 20% of the total lipid composition. It is essential for the optimal function of numerous enzymes that are involved in mitochondrial energy metabolism (Wikipedia). Cardiolipin biosynthesis occurs mainly in the mitochondria, but there also exists an alternative synthesis route for CDP-diacylglycerol that takes place in the endoplasmic reticulum. This second route may supplement this pathway. All membrane-localized enzymes are coloured dark green in the image. First, dihydroxyacetone phosphate (or glycerone phosphate) from glycolysis is used by the cytosolic enzyme glycerol-3-phosphate dehydrogenase [NAD(+)] to synthesize sn-glycerol 3-phosphate. Second, the mitochondrial outer membrane enzyme glycerol-3-phosphate acyltransferase esterifies an acyl-group to the sn-1 position of sn-glycerol 3-phosphate to form 1-acyl-sn-glycerol 3-phosphate (lysophosphatidic acid or LPA). Third, the enzyme 1-acyl-sn-glycerol-3-phosphate acyltransferase converts LPA into phosphatidic acid (PA or 1,2-diacyl-sn-glycerol 3-phosphate) by esterifying an acyl-group to the sn-2 position of the glycerol backbone. PA is then transferred to the inner mitochondrial membrane to continue cardiolipin synthesis. Fourth, magnesium-dependent phosphatidate cytidylyltransferase catalyzes the conversion of PA into CDP-diacylglycerol. Fifth, CDP-diacylglycerol--glycerol-3-phosphate 3-phosphatidyltransferase synthesizes phosphatidylglycerophosphate (PGP). Sixth, phosphatidylglycerophosphatase and protein-tyrosine phosphatase dephosphorylates PGP to form phosphatidylglycerol (PG). Last, cardiolipin synthase catalyzes the synthesis of cardiolipin by transferring a phosphatidyl group from a second CDP-diacylglycerol to PG. It requires a divalent metal cation cofactor.

## References
PMID 16678169, PMID 18238778, PMID 16460752, PMID 24549054, PMID 7772607, PMID 14702039, PMID 17974005